Transport, Outer Membrane Porin in an organism or community that the file does not name
Subsystem of Generated from the BioCyc Pathway/Genome Database Methylococcus capsulatus Bath (xinlia/BuildGEM), a genome-scale metabolic model of an organism or community that the file does not name. It holds 33 reactions.
The model file names no subsystems; reactions are grouped by the subsystem or pathway that their identifiers have in BiGG, VMH, KEGG or MetaCyc, so a group may be only a fragment of its pathway.

1. Xanthine transport via diffusion (extracellular to periplasm) (XANtex)
   xanthine [CCO-PERIPLASM] <=> xanthine [CCO-EXTRACELLULAR]

2. Oxygen transport via diffusion (extracellular to periplasm) (O2tex)
   dioxygen [CCO-PERIPLASM] <=> dioxygen [CCO-EXTRACELLULAR]

3. Orotate transport via diffusion (extracellular to periplasm) (OROTtex)
   orotate [CCO-PERIPLASM] <=> orotate [CCO-EXTRACELLULAR]

4. Formaldehyde transport via diffusion (extracellular to periplasm) (FALDtex)
   formaldehyde [CCO-PERIPLASM] <=> formaldehyde [CCO-EXTRACELLULAR]

5. Iron (II) transport via diffusion (extracellular to periplasm) (FE2tex)
   Fe2+ [CCO-PERIPLASM] <=> Fe2+ [CCO-EXTRACELLULAR]

6. Calcium (Ca+2) transport via diffusion (extracellular to periplasm) (CA2tex), EC 3.6.3.8
   Ca2+ [CCO-PERIPLASM] <=> Ca2+ [CCO-EXTRACELLULAR]

7. Fumarate transport via diffusion (extracellular to periplasm) (FUMtex)
   fumarate [CCO-PERIPLASM] <=> fumarate [CCO-EXTRACELLULAR]

8. Phosphate transport via diffusion (extracellular to periplasm) (PItex)
   phosphate [CCO-PERIPLASM] <=> phosphate [CCO-EXTRACELLULAR]

9. Cadmium (Cd+2) transport via diffusion (extracellular to periplasm) (CD2tex)
   Cd2+ [CCO-PERIPLASM] <=> Cd2+ [CCO-EXTRACELLULAR]

10. Glycerol transport via diffusion (extracellular to periplasm) (GLYCtex)
   glycerol [CCO-PERIPLASM] <=> glycerol [CCO-EXTRACELLULAR]

11. Putrescine transport via diffusion (extracellular to periplasm) (PTRCtex)
   putrescine [CCO-PERIPLASM] <=> putrescine [CCO-EXTRACELLULAR]

12. Pyruvate transport via diffusion (extracellular to periplasm) (PYRtex)
   pyruvate [CCO-PERIPLASM] <=> pyruvate [CCO-EXTRACELLULAR]

13. H2O transport via diffusion (extracellular to periplasm) (H2Otex)
   H2O [CCO-PERIPLASM] <=> H2O [CCO-EXTRACELLULAR]

14. Chloride (Cl-1) transport via diffusion (extracellular to periplasm) (CLtex)
   chloride [CCO-PERIPLASM] <=> chloride [CCO-EXTRACELLULAR]

15. Sulfate transport via diffusion (extracellular to periplasm) (SO4tex)
   sulfate [CCO-PERIPLASM] <=> sulfate [CCO-EXTRACELLULAR]

16. Spermidine transport via diffusion (extracellular to periplasm) (SPMDtex)
   spermidine [CCO-PERIPLASM] <=> spermidine [CCO-EXTRACELLULAR]

17. Cobalt (Co+2) transport via diffusion (extracellular to periplasm) (COBALT2tex)
   Co2+ [CCO-PERIPLASM] <=> Co2+ [CCO-EXTRACELLULAR]

18. Proton transport via diffusion (extracellular to periplasm) (Htex)
   H+ [CCO-PERIPLASM] <=> H+ [CCO-EXTRACELLULAR]

19. Succinate transport via diffusion (extracellular to periplasm) (SUCCtex)
   succinate [CCO-PERIPLASM] <=> succinate [CCO-EXTRACELLULAR]

20. Potassium transport via diffusion (extracellular to periplasm) (Ktex)
   K+ [CCO-PERIPLASM] <=> K+ [CCO-EXTRACELLULAR]

21. Copper (Cu+2) transport via diffusion (extracellular to periplasm) (CU2tex)
   Cu2+ [CCO-PERIPLASM] <=> Cu2+ [CCO-EXTRACELLULAR]

22. Methanol transport via diffusion (extracellular to periplasm) (MEOHtex)
   methanol [CCO-PERIPLASM] <=> methanol [CCO-EXTRACELLULAR]

23. Arsenite transport via diffusion (extracellular to periplasm) (ASO3tex)
   Arsenite [CCO-PERIPLASM] <=> Arsenite [CCO-EXTRACELLULAR]

24. Magnesium (Mg+2) transport via diffusion (extracellular to periplasm) (MG2tex)
   Mg2+ [CCO-PERIPLASM] <=> Mg2+ [CCO-EXTRACELLULAR]

25. Thiosulfate transport via diffusion (extracellular to periplasm) (TSULtex)
   trioxidosulfanidosulfate(1-) [CCO-PERIPLASM] <=> trioxidosulfanidosulfate(1-) [CCO-EXTRACELLULAR]

26. Nitrious oxide transport via diffusion (extracellular to periplasm) (N2Otex)
   nitrous oxide [CCO-PERIPLASM] <=> nitrous oxide [CCO-EXTRACELLULAR]

27. Adenine transport via diffusion (extracellular to periplasm) (ADEtex)
   adenine [CCO-PERIPLASM] <=> adenine [CCO-EXTRACELLULAR]

28. Ammonia transport via diffusion (extracellular to periplasm) (NH4tex)
   ammonium [CCO-PERIPLASM] <=> ammonium [CCO-EXTRACELLULAR]

29. Nickel transport via diffusion (extracellular to periplasm) (NI2tex)
   Nickel [CCO-PERIPLASM] <=> Nickel [CCO-EXTRACELLULAR]

30. Nitrite transport via diffusion (extracellular to periplasm) (NO2tex)
   nitrite [CCO-PERIPLASM] <=> nitrite [CCO-EXTRACELLULAR]

31. Nitrate transport via diffusion (extracellular to periplasm) (NO3tex)
   nitrate [CCO-PERIPLASM] => nitrate [CCO-EXTRACELLULAR]

32. Nitric oxide transport via diffusion (extracellular to periplasm) (NOtex)
   nitric oxide [CCO-PERIPLASM] <=> nitric oxide [CCO-EXTRACELLULAR]

33. Urea transport via diffusion (extracellular to periplasm) (UREAtex)
   urea [CCO-PERIPLASM] <=> urea [CCO-EXTRACELLULAR]